A KEGG organism pathway
Organism: Paenibacillus sp. 32O-W (Prokaryotes > Bacteria > Bacilli > Paenibacillus)
The steps and any description are KEGG's general ones. This genome's genes are matched to them by orthology.

## Interactions and regulation (reference wiring, genes placed by orthology)
- Key: -> activation, -| inhibition, => induced expression, =| repressed expression, --- binding, -+- dissociation, ..> indirect effect, -/- lost interaction, ... state change.
- beta-Lactam antibiotics -| IJ21_20380 [pbp1b]; IJ21_25220 [pbp2A]; IJ21_13350 [mrdA]; IJ21_13380 [abcA]
- beta-Lactam antibiotics -> IJ21_36620 [oppA] group (IJ21_36620 [oppA], IJ21_36630 [oppB], IJ21_36640 [oppC], IJ21_36650 [oppD], IJ21_36660 [oppF]) (indirect effect)
- beta-Lactam antibiotics -> IJ21_01120 [blaR1] group (IJ21_01120 [blaR1], IJ21_11550 [blaR1], IJ21_31600 [blaR1], IJ21_32040 [blaR1], IJ21_40580 [blaR1])
- IJ21_01120 [blaR1] group -| IJ21_01130 [blaI] group (IJ21_01130 [blaI], IJ21_11560 [blaI], IJ21_31610 [blaI], IJ21_40570 [blaI])
- IJ21_36620 [oppA] group -> IJ21_11600 [nagZ]/IJ21_38740 [nagZ] (indirect effect)
- IJ21_11600 [nagZ]/IJ21_38740 [nagZ] -| IJ21_01130 [blaI] group (indirect effect)

## Genes
- IJ21_11600: glycoside hydrolase [K01207; EC 3.2.1.52]
- IJ21_38740: family 3 glycoside hydrolase [K01207; EC 3.2.1.52]
- IJ21_36620: peptide-binding protein [K15580]
- IJ21_36630: peptide ABC transporter permease [K15581]
- IJ21_36640: diguanylate cyclase [K15582]
- IJ21_36650: peptide ABC transporter ATP-binding protein [K15583]
- IJ21_36660: peptide ABC transporter ATP-binding protein [K10823]
- IJ21_01120: BlaR1 peptidase M56 [K02172]
- IJ21_11550: BlaR1 peptidase M56 [K02172]
- IJ21_31600: BlaR1 peptidase M56 [K02172]
- IJ21_32040: BlaR1 peptidase M56 [K02172]
- IJ21_40580: peptidase M56 [K02172]
- IJ21_01130: BlaI family transcriptional regulator [K02171]
- IJ21_11560: BlaI family transcriptional regulator [K02171]
- IJ21_31610: penicillinase repressor [K02171]
- IJ21_40570: transcriptional regulator [K02171]
- IJ21_13380: multidrug ABC transporter permease [K18104; EC 7.6.2.2]
- IJ21_20380: carboxypeptidase [K03693]
- IJ21_25220: penicillin-binding protein [K12555; EC 2.4.99.28, 3.4.16.4]
- IJ21_13350: cell division protein FtsI [K05515; EC 3.4.16.4]

Name of this pathway: beta-Lactam resistance - Paenibacillus sp. 32O-W
KEGG pathway pow01501
Class: Human Diseases > Drug resistance: antimicrobial

The beta-lactam antibiotics are the most widely used group of antibiotics, which exert their effect by interfering with the structural crosslinking of peptidoglycans in bacterial cell walls. Over the past decades, a rapid increase in the number of beta-lactam-resistant clinical isolates is observed. Bacterial resistance to beta-lactam antibiotics can be achieved by any of the following strategies: producing inactivating enzymes called beta-lactamases, altering the beta-lactam targets of penicillin-binding proteins (PBPs), reducing transport of beta-lactams into the periplasmic space via changes in porins, and using the mechanisms for exclusion of beta-lactams by way of efflux pumps. Resistance may result from intrinsic properties of organisms, through gene mutations, and through plasmid- and transposon-specified genes.
